TobliquusAS611_SEED_model (emilpaulitz/PCM): octane oxidation
Organism: an organism or community that the file does not name
3 reactions and 4 genes.
The model file names no subsystems; reactions are grouped by the subsystem or pathway that their identifiers have in BiGG, VMH, KEGG or MetaCyc, so a group may be only a fragment of its pathway.

1. octanoyl CoA ligase d0 (rxn09444_d0), EC 6.2.1.3
   ATP + CoA + octanoate -> PPi + AMP + H+  (stroma_0)
   Genes: WOXY01001698.1 or WOXY01002082.1 or WOXY01000627.1 or WOXY01000152.1

2. octanoyl CoA ligase r0 (rxn09444_r0), EC 6.2.1.3
   ATP + CoA + octanoate -> H+  (endoplasmic_Reticulum_0)
   Genes: WOXY01001698.1 or WOXY01000627.1 or WOXY01000152.1 or WOXY01002082.1

3. octanoyl CoA ligase x0 (rxn09444_x0), EC 6.2.1.3
   ATP + CoA + octanoate -> PPi + H+  (peroxisome_0)
   Genes: WOXY01001698.1 or WOXY01002082.1 or WOXY01000627.1 or WOXY01000152.1